One subsystem of M_xanthus_model_V5_5 (BondonMickael/M_xanthus-E_coli-Predation), a genome-scale metabolic model of an organism or community that the file does not name: 6 reactions and 14 genes.
The model file names no subsystems; reactions are grouped by the subsystem or pathway that their identifiers have in BiGG, VMH, KEGG or MetaCyc, so a group may be only a fragment of its pathway.

reaction | equation | compartment | EC | gene rule | PMID
gamma-L-Glutamyl-L-cysteine:glycine ligase (ADP-forming) | ATP + gamma-Glutamylcysteine + Glycine <-> ADP + GSH + H+ + Phosphate | cytosol | 6.3.2.3 | MXAN_0017 | -
Glutathione:hydrogen-peroxide oxidoreductase | 2 GSH + H2O2 -> Oxidized glutathione + 2 H2O | cytosol | 1.11.1.9 | (MXAN_7090 and MXAN_2389) or (MXAN_7090 and MXAN_2389) | -
glutathione:NADP+ oxidoreductase | 2 GSH + NADP <-> Oxidized glutathione + H+ + NADPH | cytosol | 1.8.1.7, 1.6.4.2 | MXAN_2318 | -
glutathione gamma-glutamylaminopeptidase [c] | GSH + H2O <-> Cys-Gly + L-Glutamate | cytosol | 3.4.19.13, 2.3.2.2 | MXAN_1383 | -
L-cysteinylglycine dipeptidase [c] | Cys-Gly + H2O <-> L-Cysteine + Glycine | cytosol | 3.4.11.1, 3.4.13.-, 3.4.11.23, 3.4.11.2, 3.4.13.18 | MXAN_4963 or (MXAN_0644 and MXAN_5137 and MXAN_6365) or (MXAN_7158 and MXAN_5736 and MXAN_1197 and MXAN_5982) | -
L-Glutamate:L-cysteine gamma-ligase (ADP-forming) | ATP + L-Cysteine + L-Glutamate -> ADP + gamma-Glutamylcysteine + H+ + Phosphate | cytosol | 6.3.2.2 | MXAN_5806 | -

Genes: MXAN_0017, MXAN_5806, MXAN_4963, MXAN_0644, MXAN_5137, MXAN_6365, MXAN_7158, MXAN_5736, MXAN_1197, MXAN_5982, MXAN_7090, MXAN_2389, MXAN_1383, MXAN_2318

Subsystem: Glutathione metabolism